Metabolic pathways - Listeria monocytogenes SLCC2479 (serotype 3c) (part 3 of 6)
KEGG pathway lmoy01100
Organism: Listeria monocytogenes SLCC2479 (serotype 3c) (Prokaryotes > Bacteria > Bacilli > Listeria)
Derived from the reference map by orthology, which does not show that the pathway is active here.

C10-C20 isoprenoid biosynthesis, bacteria (module M00364, complete in this genome):
2) Geranyl diphosphate + Isopentenyl diphosphate <=> trans,trans-Farnesyl diphosphate. Geranyl diphosphate + Isopentenyl diphosphate <=> Diphosphate + trans,trans-Farnesyl diphosphate (R02003, EC 2.5.1.10). Catalysed by geranylgeranyl diphosphate synthase, type II: LMOSLCC2479_1423.
3) trans,trans-Farnesyl diphosphate + Isopentenyl diphosphate <=> Geranylgeranyl diphosphate. trans,trans-Farnesyl diphosphate + Isopentenyl diphosphate <=> Diphosphate + Geranylgeranyl diphosphate (R02061, EC 2.5.1.29). Catalysed by geranylgeranyl diphosphate synthase, type II: LMOSLCC2479_1423.

Proline biosynthesis, glutamate => proline (module M00015, complete in this genome):
1) L-Glutamate <=> L-Glutamyl 5-phosphate. ATP + L-Glutamate <=> ADP + L-Glutamyl 5-phosphate (R00239, EC 2.7.2.11). Catalysed by glutamate 5-kinase: proB (LMOSLCC2479_1320).
2) L-Glutamyl 5-phosphate <=> L-Glutamate 5-semialdehyde. L-Glutamate 5-semialdehyde + Orthophosphate + NADP+ <=> L-Glutamyl 5-phosphate + NADPH + H+ (R03313, EC 1.2.1.41). Catalysed by glutamate-5-semialdehyde dehydrogenase: proA (LMOSLCC2479_1319).
3) L-Glutamate 5-semialdehyde <=> (S)-1-Pyrroline-5-carboxylate. L-Glutamate 5-semialdehyde <=> (S)-1-Pyrroline-5-carboxylate + H2O (R03314). Non-enzymatic.
4) (S)-1-Pyrroline-5-carboxylate <=> L-Proline. L-Proline + NADP+ <=> (S)-1-Pyrroline-5-carboxylate + NADPH + H+ (R01251, EC 1.5.1.2). Catalysed by pyrroline-5-carboxylate reductase: proC (LMOSLCC2479_0398), proG (LMOSLCC2479_1447).

UDP-Glc biosynthesis, Glc => UDP-Glc (module M00549, complete in this genome):
1) alpha-D-Glucose <=> alpha-D-Glucose 6-phosphate. Reaction R01786 (glcK), as in step 1 of module M00001.
2) alpha-D-Glucose 6-phosphate <=> D-Glucose 1-phosphate. D-Glucose 1-phosphate <=> alpha-D-Glucose 6-phosphate (R00959, EC 5.4.2.2). Catalysed by phosphoglucomutase: LMOSLCC2479_2536.
3) D-Glucose 1-phosphate <=> UDP-glucose. UTP + D-Glucose 1-phosphate <=> Diphosphate + UDP-glucose (R00289, EC 2.7.7.9). Catalysed by UTP--glucose-1-phosphate uridylyltransferase: galU (LMOSLCC2479_1091).

Arginine biosynthesis, ornithine => arginine (module M00844, complete in this genome):
1) Carbamoyl phosphate + L-Ornithine <=> L-Citrulline. Carbamoyl phosphate + L-Ornithine <=> Orthophosphate + L-Citrulline (R01398, EC 2.1.3.3). Catalysed by ornithine carbamoyltransferase: argF (LMOSLCC2479_1650).
2) L-Citrulline + L-Aspartate <=> N-(L-Arginino)succinate. ATP + L-Citrulline + L-Aspartate <=> AMP + Diphosphate + N-(L-Arginino)succinate (R01954, EC 6.3.4.5). Catalysed by argininosuccinate synthase: argG (LMOSLCC2479_2154).
3) N-(L-Arginino)succinate <=> L-Arginine + Fumarate. N-(L-Arginino)succinate <=> Fumarate + L-Arginine (R01086, EC 4.3.2.1). Catalysed by argininosuccinate lyase: argH (LMOSLCC2479_2155).

Cysteine biosynthesis, serine => cysteine (module M00021, complete in this genome):
1) L-Serine <=> O-Acetyl-L-serine. L-Serine + Acetyl-CoA <=> O-Acetyl-L-serine + CoA (R00586, EC 2.3.1.30). Catalysed by serine O-acetyltransferase: cysE (LMOSLCC2479_0239).
2) O-Acetyl-L-serine + Hydrogen sulfide <=> L-Cysteine. O-Acetyl-L-serine + Hydrogen sulfide <=> L-Cysteine + Acetate (R00897, EC 2.5.1.47). Catalysed by cysteine synthase: cysK (LMOSLCC2479_0223).

Phosphate acetyltransferase-acetate kinase pathway, acetyl-CoA => acetate (module M00579, complete in this genome):
1) Acetyl-CoA <=> Acetyl phosphate. Acetyl-CoA + Orthophosphate <=> CoA + Acetyl phosphate (R00230, EC 2.3.1.8). Catalysed by phosphate acetyltransferase: pta (LMOSLCC2479_2167).
2) Acetyl phosphate <=> Acetate. ATP + Acetate <=> ADP + Acetyl phosphate (R00315, EC 2.7.2.1). Catalysed by acetate kinase: ackA-1 (LMOSLCC2479_1164), ackA-2 (LMOSLCC2479_1643).

Cobalamin biosynthesis, anaerobic, uroporphyrinogen III => sirohydrochlorin => cobyrinate a,c-diamide (module M00924, partly present):
1) Uroporphyrinogen III <=> Precorrin 2. 2 S-Adenosyl-L-methionine + Uroporphyrinogen III <=> 2 S-Adenosyl-L-homocysteine + Precorrin 2 (R03194, EC 2.1.1.107). Catalysed by uroporphyrinogen III methyltransferase / synthase: cobA.
2) Precorrin 2 <=> Sirohydrochlorin. Precorrin 2 + NAD+ <=> Sirohydrochlorin + NADH + H+ (R03947, EC 1.3.1.76). Catalysed by precorrin-2 dehydrogenase: LMOSLCC2479_1137.
3) Sirohydrochlorin <=> Cobalt-sirohydrochlorin. Sirohydrochlorin + Cobalt ion <=> Cobalt-sirohydrochlorin + 2 H+ (R05807, EC 4.99.1.3). Catalysed by sirohydrochlorin cobaltochelatase: cbiK (LMOSLCC2479_1199).
4) Cobalt-sirohydrochlorin <=> Cobalt-factor III. Cobalt-sirohydrochlorin + S-Adenosyl-L-methionine <=> Cobalt-factor III + S-Adenosyl-L-homocysteine (R05808, EC 2.1.1.151). Catalysed by precorrin-2/cobalt-factor-2 C20-methyltransferase: cbiL (LMOSLCC2479_1200).
5) Cobalt-factor III <=> Cobalt-precorrin 4. S-Adenosyl-L-methionine + Cobalt-factor III + Reduced acceptor <=> S-Adenosyl-L-homocysteine + Cobalt-precorrin 4 + Acceptor (R11580, EC 2.1.1.272). Catalysed by precorrin-3B C17-methyltransferase / cobalt-factor III methyltransferase: cbiH (LMOSLCC2479_1196).
6) Cobalt-precorrin 4 <=> Cobalt-precorrin 5A. Cobalt-precorrin 4 + S-Adenosyl-L-methionine <=> Cobalt-precorrin 5A + S-Adenosyl-L-homocysteine (R05810, EC 2.1.1.271). Catalysed by precorrin-4/cobalt-precorrin-4 C11-methyltransferase: cbiF (LMOSLCC2479_1195).
7) Cobalt-precorrin 5A <=> Cobalt-precorrin 5B. Reaction R07772. No gene is listed for this step.
8) Cobalt-precorrin 5B <=> Cobalt-precorrin 6. Cobalt-precorrin 5B + S-Adenosyl-L-methionine <=> Cobalt-precorrin 6 + S-Adenosyl-L-homocysteine (R07773, EC 2.1.1.195). Catalysed by cobalt-precorrin-5B (C1)-methyltransferase: cbiD (LMOSLCC2479_1192).
9) Cobalt-precorrin 6 <=> Cobalt-dihydro-precorrin 6. Cobalt-precorrin 6 + NADH + H+ <=> Cobalt-dihydro-precorrin 6 + NAD+ (R05812, EC 1.3.1.106). Catalysed by precorrin-6A/cobalt-precorrin-6A reductase: cbiJ (LMOSLCC2479_1197).
10) Cobalt-dihydro-precorrin 6 <=> Cobalt-precorrin 7. Cobalt-dihydro-precorrin 6 + S-Adenosyl-L-methionine <=> Cobalt-precorrin 7 + S-Adenosyl-L-homocysteine + CO2 (R07774, EC 2.1.1.196). Catalysed by cobalt-precorrin-6B (C15)-methyltransferase: cbiT (LMOSLCC2479_1194).
11) Cobalt-precorrin 7 <=> Cobalt-precorrin 8. Cobalt-precorrin 7 + S-Adenosyl-L-methionine <=> Cobalt-precorrin 8 + S-Adenosyl-L-homocysteine (R07775, EC 2.1.1.289). Catalysed by cobalt-precorrin-7 (C5)-methyltransferase: cbiE (LMOSLCC2479_1193).
12) Cobalt-precorrin 8 <=> Cobyrinate (R05814, EC 5.4.99.60). Catalysed by precorrin-8X/cobalt-precorrin-8 methylmutase: cobH (LMOSLCC2479_1191).
13) Cobyrinate <=> Cob(II)yrinate a,c diamide. Cobyrinate + 2 L-Glutamine + 2 ATP + 2 H2O <=> Cob(II)yrinate a,c diamide + 2 L-Glutamate + 2 ADP + 2 Orthophosphate (R05815, EC 6.3.5.11). Catalysed by cobyrinic acid a,c-diamide synthase: cobB (LMOSLCC2479_1189).

Tetrahydrofolate biosynthesis, GTP => THF (module M00126, partly present):
1) GTP <=> Formamidopyrimidine nucleoside triphosphate. GTP + H2O <=> Formamidopyrimidine nucleoside triphosphate (R00428, EC 3.5.4.16). Catalysed by GTP cyclohydrolase IA: folE (LMOSLCC2479_1996).
2) Formamidopyrimidine nucleoside triphosphate <=> 2,5-Diaminopyrimidine nucleoside triphosphate. Formamidopyrimidine nucleoside triphosphate + H2O <=> 2,5-Diaminopyrimidine nucleoside triphosphate + Formate (R05046, EC 3.5.4.16). Catalysed by GTP cyclohydrolase IA: folE.
3) 2,5-Diaminopyrimidine nucleoside triphosphate <=> 2,5-Diamino-6-(5'-triphosphoryl-3',4'-trihydroxy-2'-oxopentyl)-amino-4-oxopyrimidine (R05048, EC 3.5.4.16). Catalysed by GTP cyclohydrolase IA: folE.
4) 2,5-Diamino-6-(5'-triphosphoryl-3',4'-trihydroxy-2'-oxopentyl)-amino-4-oxopyrimidine <=> 7,8-Dihydroneopterin 3'-triphosphate. 7,8-Dihydroneopterin 3'-triphosphate + H2O <=> 2,5-Diamino-6-(5'-triphosphoryl-3',4'-trihydroxy-2'-oxopentyl)-amino-4-oxopyrimidine (R04639, EC 3.5.4.16). Catalysed by GTP cyclohydrolase IA: folE.
5) 7,8-Dihydroneopterin 3'-triphosphate <=> Dihydroneopterin phosphate. Reaction R04638. No gene is listed for this step.
6) Dihydroneopterin phosphate <=> 7,8-Dihydroneopterin. Reaction R04621. No gene is listed for this step.
7) 7,8-Dihydroneopterin <=> 6-(Hydroxymethyl)-7,8-dihydropterin. 7,8-Dihydroneopterin <=> Glycolaldehyde + 6-(Hydroxymethyl)-7,8-dihydropterin (R03504, EC 4.1.2.25). Catalysed by 7,8-dihydroneopterin aldolase/epimerase/oxygenase: folB (LMOSLCC2479_0226).
8) 6-(Hydroxymethyl)-7,8-dihydropterin <=> 6-Hydroxymethyl-7,8-dihydropterin diphosphate. ATP + 6-(Hydroxymethyl)-7,8-dihydropterin <=> AMP + 6-Hydroxymethyl-7,8-dihydropterin diphosphate (R03503, EC 2.7.6.3). Catalysed by 2-amino-4-hydroxy-6-hydroxymethyldihydropteridine diphosphokinase: folK (LMOSLCC2479_0227).
9) From the product of step 7: 6-(Hydroxymethyl)-7,8-dihydropterin <=> Dihydropteroate. 6-(Hydroxymethyl)-7,8-dihydropterin + 4-Aminobenzoate <=> Dihydropteroate + H2O (R03066, EC 2.5.1.15). Catalysed by dihydropteroate synthase: folP (LMOSLCC2479_0225).
10) From the product of step 8: 6-Hydroxymethyl-7,8-dihydropterin diphosphate <=> Dihydropteroate. 6-Hydroxymethyl-7,8-dihydropterin diphosphate + 4-Aminobenzoate <=> Diphosphate + Dihydropteroate (R03067, EC 2.5.1.15). Catalysed by dihydropteroate synthase: folP.
11) Dihydropteroate <=> Dihydrofolate. ATP + Dihydropteroate + L-Glutamate <=> ADP + Orthophosphate + Dihydrofolate (R02237, EC 6.3.2.12, 6.3.2.17). Catalysed by dihydrofolate synthase / folylpolyglutamate synthase: folC (LMOSLCC2479_1613).
12) Dihydrofolate <=> Tetrahydrofolate. Tetrahydrofolate + NAD+ <=> Dihydrofolate + NADH + H+ (R00936, EC 1.5.1.3). Catalysed by dihydrofolate reductase: folA (LMOSLCC2479_1937). Alternatively: Tetrahydrofolate + NADP+ <=> Dihydrofolate + NADPH + H+ (R00939, EC 1.5.1.3). Catalysed by dihydrofolate reductase: folA.

Reductive pentose phosphate cycle (Calvin cycle) (module M00165, partly present):
1) CO2 + D-Ribulose 1,5-bisphosphate <=> 3-Phospho-D-glycerate. Reaction R00024. No gene is listed for this step.
2) 3-Phospho-D-glycerate <=> 3-Phospho-D-glyceroyl phosphate. Reaction R01512 (pgk), as in step 7 of module M00001.
3) 3-Phospho-D-glyceroyl phosphate <=> D-Glyceraldehyde 3-phosphate. Reaction R01061 (gap), as in step 6 of module M00001.
4) D-Glyceraldehyde 3-phosphate <=> Glycerone phosphate. Reaction R01015 (tpiA-1, tpi), as in step 5 of module M00001.
5) D-Glyceraldehyde 3-phosphate + Glycerone phosphate <=> D-Fructose 1,6-bisphosphate. Reaction R01068 (LMOSLCC2479_0359, LMOSLCC2479_2198, LMOSLCC2479_2199), as in step 4 of module M00001.
6) D-Fructose 1,6-bisphosphate <=> D-Fructose 6-phosphate. D-Fructose 1,6-bisphosphate + H2O <=> D-Fructose 6-phosphate + Orthophosphate (R00762, EC 3.1.3.11). Catalysed by fructose-1,6-bisphosphatase III: fbp (LMOSLCC2479_0838).
7) D-Fructose 6-phosphate + D-Glyceraldehyde 3-phosphate <=> D-Erythrose 4-phosphate + D-Xylulose 5-phosphate. Reaction R01067 (tkt-1, LMOSLCC2479_1045, LMOSLCC2479_1046, tkt-2, tkt-3), as in step 8 of module M00004.
8) D-Erythrose 4-phosphate + Glycerone phosphate <=> Sedoheptulose 1,7-bisphosphate. Sedoheptulose 1,7-bisphosphate <=> Glycerone phosphate + D-Erythrose 4-phosphate (R01829, EC 4.1.2.13). Catalysed by fructose-bisphosphate aldolase, class II: LMOSLCC2479_0359, LMOSLCC2479_2198, LMOSLCC2479_2199.
9) From the product of step 7: D-Erythrose 4-phosphate + D-Fructose 6-phosphate <=> Sedoheptulose 7-phosphate + D-Glyceraldehyde 3-phosphate. Reaction R08575 (talC-1, talC-2), as in step 7 of module M00004.
10) From the product of step 8: Sedoheptulose 1,7-bisphosphate <=> Sedoheptulose 7-phosphate. Reaction R01845. No gene is listed for this step.
11) Sedoheptulose 7-phosphate + D-Glyceraldehyde 3-phosphate <=> D-Ribose 5-phosphate + D-Xylulose 5-phosphate. Reaction R01641 (tkt-1, LMOSLCC2479_1045, LMOSLCC2479_1046, tkt-2, tkt-3), as in step 6 of module M00004.
12) D-Ribose 5-phosphate <=> D-Ribulose 5-phosphate. Reaction R01056 (rpiA, rpiB-1, rpiB-2, rpiB, rpiB-3, rpiB-4), as in step 5 of module M00004.
13) From the product of step 11: D-Xylulose 5-phosphate <=> D-Ribulose 5-phosphate. Reaction R01529 (LMOSLCC2479_0506, rpe-1, LMOSLCC2479_0744, rpe-2, rpe-3, LMOSLCC2479_2727), as in step 4 of module M00004.
14) D-Ribulose 5-phosphate <=> D-Ribulose 1,5-bisphosphate. Reaction R01523. No gene is listed for this step.

Heme biosynthesis, plants and bacteria, glutamate => heme (module M00121, partly present):
1) L-Glutamate <=> L-Glutamyl-tRNA(Glu). tRNA(Glu) + L-Glutamate + ATP <=> L-Glutamyl-tRNA(Glu) + Diphosphate + AMP (R05578, EC 6.1.1.24). Catalysed by nondiscriminating glutamyl-tRNA synthetase: gltX (LMOSLCC2479_0238).
2) L-Glutamyl-tRNA(Glu) <=> (S)-4-Amino-5-oxopentanoate. Reaction R04109 (hemA), as in step 1 of module M00926.
3) (S)-4-Amino-5-oxopentanoate <=> 5-Aminolevulinate. Reaction R02272 (hemL, gsaB), as in step 2 of module M00926.
4) 5-Aminolevulinate <=> Porphobilinogen. Reaction R00036 (hemB), as in step 3 of module M00926.
5) Porphobilinogen <=> Hydroxymethylbilane. Reaction R00084 (hemC), as in step 4 of module M00926.
6) Hydroxymethylbilane <=> Uroporphyrinogen III. Reaction R03165 (hemD, cobA), as in step 5 of module M00926.
7) Uroporphyrinogen III <=> Coproporphyrinogen III. Reaction R03197 (hemE), as in step 6 of module M00926.
8) Coproporphyrinogen III <=> Protoporphyrinogen IX. Coproporphyrinogen III + 2 S-Adenosyl-L-methionine <=> Protoporphyrinogen IX + 2 CO2 + 2 L-Methionine + 2 5'-Deoxyadenosine (R06895, EC 1.3.98.3). Catalysed by oxygen-independent coproporphyrinogen III oxidase: hemN (LMOSLCC2479_1537).
9) Protoporphyrinogen IX <=> Protoporphyrin. Protoporphyrinogen IX + 3 Oxygen <=> Protoporphyrin + 3 Hydrogen peroxide (R03222, EC 1.3.3.4). Catalysed by protoporphyrinogen/coproporphyrinogen III oxidase: hemG.
10) Protoporphyrin <=> Heme. Protoporphyrin + Fe2+ <=> Heme + 2 H+ (R00310, EC 4.98.1.1). Catalysed by protoporphyrin/coproporphyrin ferrochelatase: hemH.

Lysine biosynthesis, succinyl-DAP pathway, aspartate => lysine (module M00016, partly present):
1) L-Aspartate <=> 4-Phospho-L-aspartate. Reaction R00480 (LMOSLCC2479_1232, dapG, LMOSLCC2479_2435), as in step 1 of module M00525.
2) 4-Phospho-L-aspartate <=> L-Aspartate 4-semialdehyde. Reaction R02291 (asd), as in step 2 of module M00525.
3) L-Aspartate 4-semialdehyde <=> (2S,4S)-4-Hydroxy-2,3,4,5-tetrahydrodipicolinate. Reaction R10147 (dapA), as in step 3 of module M00525.
4) (2S,4S)-4-Hydroxy-2,3,4,5-tetrahydrodipicolinate <=> 2,3,4,5-Tetrahydrodipicolinate. Reaction R04198 (dapB), as in step 4 of module M00525. Alternatively: Reaction R04199 (dapB), as in step 4 of module M00525.
5) 2,3,4,5-Tetrahydrodipicolinate <=> N-Succinyl-2-L-amino-6-oxoheptanedioate. Reaction R04365. No gene is listed for this step.
6) N-Succinyl-2-L-amino-6-oxoheptanedioate <=> N-Succinyl-LL-2,6-diaminoheptanedioate. N-Succinyl-LL-2,6-diaminoheptanedioate + 2-Oxoglutarate <=> N-Succinyl-2-L-amino-6-oxoheptanedioate + L-Glutamate (R04475, EC 2.6.1.17). Catalysed by acetylornithine/N-succinyldiaminopimelate aminotransferase: argD.
7) N-Succinyl-LL-2,6-diaminoheptanedioate <=> LL-2,6-Diaminoheptanedioate. N-Succinyl-LL-2,6-diaminoheptanedioate + H2O <=> Succinate + LL-2,6-Diaminoheptanedioate (R02734, EC 3.5.1.18). Catalysed by succinyl-diaminopimelate desuccinylase: dapE (LMOSLCC2479_0265), pepV (LMOSLCC2479_1683).
8) LL-2,6-Diaminoheptanedioate <=> meso-2,6-Diaminoheptanedioate. Reaction R02735 (dapF), as in step 8 of module M00525.
9) meso-2,6-Diaminoheptanedioate <=> L-Lysine. Reaction R00451 (lysA), as in step 9 of module M00525.

Cobalamin biosynthesis, cobyrinate a,c-diamide => cobalamin (module M00122, partly present):
1) Cob(II)yrinate a,c diamide <=> Adenosyl cobyrinate a,c diamide. 2 ATP + 2 Cob(II)yrinate a,c diamide + [Reduced NADPH---hemoprotein reductase] <=> 2 Triphosphate + 2 Adenosyl cobyrinate a,c diamide + [Oxidized NADPH---hemoprotein reductase] (R12184, EC 2.5.1.17). Catalysed by cob(I)alamin adenosyltransferase: LMOSLCC2479_1206.
2) Adenosyl cobyrinate a,c diamide <=> Adenosyl cobyrinate hexaamide. Adenosyl cobyrinate a,c diamide + 4 L-Glutamine + 4 ATP + 4 H2O <=> Adenosyl cobyrinate hexaamide + 4 L-Glutamate + 4 Orthophosphate + 4 ADP (R05225, EC 6.3.5.10). Catalysed by adenosylcobyric acid synthase: cobQ (LMOSLCC2479_1205).
3) Adenosyl cobyrinate hexaamide <=> Adenosyl cobinamide. ATP + Adenosyl cobyrinate hexaamide + (R)-1-Aminopropan-2-ol <=> ADP + Orthophosphate + Adenosyl cobinamide (R07302, EC 6.3.1.10). Catalysed by adenosylcobinamide-phosphate synthase: cobD (LMOSLCC2479_1190).
4) Adenosyl cobinamide <=> Adenosyl cobinamide phosphate. Adenosyl cobinamide + ATP <=> Adenosyl cobinamide phosphate + ADP (R05221, EC 2.7.1.156). Catalysed by adenosylcobinamide kinase / adenosylcobinamide-phosphate guanylyltransferase: cobU (LMOSLCC2479_1143). Alternatively: Adenosyl cobinamide + GTP <=> Adenosyl cobinamide phosphate + GDP (R06558, EC 2.7.1.156). Catalysed by adenosylcobinamide kinase / adenosylcobinamide-phosphate guanylyltransferase: cobU.
- Alternative to steps 3-4: Adenosyl cobyrinate hexaamide <=> Adenosyl cobinamide phosphate. Adenosyl cobyrinate hexaamide + D-1-Aminopropan-2-ol O-phosphate + ATP <=> Adenosyl cobinamide phosphate + ADP + Orthophosphate (R06529, EC 6.3.1.10). Catalysed by adenosylcobinamide-phosphate synthase: cobD.
5) Adenosyl cobinamide phosphate <=> Adenosine-GDP-cobinamide. Adenosyl cobinamide phosphate + GTP <=> Adenosine-GDP-cobinamide + Diphosphate (R05222, EC 2.7.7.62). Catalysed by adenosylcobinamide kinase / adenosylcobinamide-phosphate guanylyltransferase: cobU.
6) New starting compound: Dimethylbenzimidazole <=> N1-(5-Phospho-alpha-D-ribosyl)-5,6-dimethylbenzimidazole. Reaction R04148. No gene is listed for this step.
7) N1-(5-Phospho-alpha-D-ribosyl)-5,6-dimethylbenzimidazole <=> alpha-Ribazole. N1-(5-Phospho-alpha-D-ribosyl)-5,6-dimethylbenzimidazole + H2O <=> alpha-Ribazole + Orthophosphate (R04594, EC 3.1.3.73). Catalysed by alpha-ribazole phosphatase: cobC (LMOSLCC2479_1145).
8) Adenosine-GDP-cobinamide + alpha-Ribazole <=> Cobamide coenzyme. Cobamide coenzyme + GMP <=> Adenosine-GDP-cobinamide + alpha-Ribazole (R05223, EC 2.7.8.26). Catalysed by adenosylcobinamide-GDP ribazoletransferase: cobS (LMOSLCC2479_1144).

Reductive citrate cycle (Arnon-Buchanan cycle) (module M00173, partly present):
1) Acetyl-CoA <=> Pyruvate. Reaction R01196 (LMOSLCC2479_0837), as in the alternative to steps 1-3 of module M00307. Alternatively: Reaction R10866 (LMOSLCC2479_0837), as in the alternative to steps 1-3 of module M00307.
2) Pyruvate <=> Phosphoenolpyruvate. ATP + Pyruvate + Orthophosphate <=> AMP + Phosphoenolpyruvate + Diphosphate (R00206, EC 2.7.9.1). Catalysed by pyruvate, orthophosphate dikinase: ppdK (LMOSLCC2479_1931).
3) Phosphoenolpyruvate <=> Oxaloacetate. Reaction R00345. No gene is listed for this step.
- Alternative to steps 2-3: Pyruvate <=> Oxaloacetate. ATP + Pyruvate + HCO3- <=> ADP + Orthophosphate + Oxaloacetate (R00344, EC 6.4.1.1). Catalysed by pyruvate carboxylase: pycA (LMOSLCC2479_1085).
4) Oxaloacetate <=> (S)-Malate. Reaction R00342. No gene is listed for this step.
5) (S)-Malate <=> Fumarate. (S)-Malate <=> Fumarate + H2O (R01082, EC 4.2.1.2). Catalysed by fumarate hydratase, class II: fumC (LMOSLCC2479_2290).
6) Fumarate <=> Succinate. Reaction R02164 or R00402. No gene is listed for this step.
7) Succinate <=> Succinyl-CoA. Reaction R00405. No gene is listed for this step.
8) Succinyl-CoA <=> 2-Oxoglutarate. Reaction R01197. No gene is listed for this step.
9) 2-Oxoglutarate <=> Isocitrate. Reaction R00267 (citC), as in step 3 of module M00010.
10) Isocitrate <=> cis-Aconitate. Reaction R01900 (acnA), as in step 2 of module M00010.
11) cis-Aconitate <=> Citrate. Reaction R01325 (acnA), as in step 2 of module M00010.
12) Citrate <=> (3S)-Citryl-CoA. Reaction R01322. No gene is listed for this step.
13) (3S)-Citryl-CoA <=> Oxaloacetate + Acetyl-CoA. Reaction R00354. No gene is listed for this step.

Pimeloyl-ACP biosynthesis, BioC-BioH pathway, malonyl-ACP => pimeloyl-ACP (module M00572, partly present):
1) Malonyl-[acyl-carrier protein] <=> Malonyl-[acp] methyl ester. Reaction R09543. No gene is listed for this step.
2) Malonyl-[acp] methyl ester <=> 3-Ketoglutaryl-[acp] methyl ester. Malonyl-[acp] methyl ester + Malonyl-[acyl-carrier protein] <=> 3-Ketoglutaryl-[acp] methyl ester + CO2 + Acyl-carrier protein (R10115, EC 2.3.1.179). Catalysed by 3-oxoacyl-[acyl-carrier-protein] synthase II: fabF.
3) 3-Ketoglutaryl-[acp] methyl ester <=> 3-Hydroxyglutaryl-[acp] methyl ester. 3-Ketoglutaryl-[acp] methyl ester + NADPH + H+ <=> 3-Hydroxyglutaryl-[acp] methyl ester + NADP+ (R10116, EC 1.1.1.100). Catalysed by 3-oxoacyl-[acyl-carrier protein] reductase: LMOSLCC2479_1454, fabG, LMOSLCC2479_2894.
4) 3-Hydroxyglutaryl-[acp] methyl ester <=> Enoylglutaryl-[acp] methyl ester. 3-Hydroxyglutaryl-[acp] methyl ester <=> Enoylglutaryl-[acp] methyl ester + H2O (R10117, EC 4.2.1.59). Catalysed by 3-hydroxyacyl-[acyl-carrier-protein] dehydratase: fabZ.
5) Enoylglutaryl-[acp] methyl ester <=> Glutaryl-[acp] methyl ester. Enoylglutaryl-[acp] methyl ester + NADPH + H+ <=> Glutaryl-[acp] methyl ester + NADP+ (R10118, EC 1.3.1.10). Catalysed by enoyl-[acyl-carrier protein] reductase I: fabI.
6) Glutaryl-[acp] methyl ester <=> 3-Ketopimeloyl-[acp] methyl ester. Glutaryl-[acp] methyl ester + Malonyl-[acyl-carrier protein] <=> 3-Ketopimeloyl-[acp] methyl ester + CO2 + Acyl-carrier protein (R10119, EC 2.3.1.179). Catalysed by 3-oxoacyl-[acyl-carrier-protein] synthase II: fabF.
7) 3-Ketopimeloyl-[acp] methyl ester <=> 3-Hydroxypimeloyl-[acp] methyl ester. 3-Ketopimeloyl-[acp] methyl ester + NADPH + H+ <=> 3-Hydroxypimeloyl-[acp] methyl ester + NADP+ (R10120, EC 1.1.1.100). Catalysed by 3-oxoacyl-[acyl-carrier protein] reductase: LMOSLCC2479_1454, fabG, LMOSLCC2479_2894.
8) 3-Hydroxypimeloyl-[acp] methyl ester <=> Enoylpimeloyl-[acp] methyl ester. 3-Hydroxypimeloyl-[acp] methyl ester <=> Enoylpimeloyl-[acp] methyl ester + H2O (R10121, EC 4.2.1.59). Catalysed by 3-hydroxyacyl-[acyl-carrier-protein] dehydratase: fabZ.
9) Enoylpimeloyl-[acp] methyl ester <=> Pimeloyl-[acyl-carrier protein] methyl ester. Enoylpimeloyl-[acp] methyl ester + NADPH + H+ <=> Pimeloyl-[acyl-carrier protein] methyl ester + NADP+ (R10122, EC 1.3.1.10). Catalysed by enoyl-[acyl-carrier protein] reductase I: fabI.
10) Pimeloyl-[acyl-carrier protein] methyl ester <=> Pimeloyl-[acyl-carrier protein]. Reaction R09725. No gene is listed for this step.

Cobalamin biosynthesis, aerobic, uroporphyrinogen III => precorrin 2 => cobyrinate a,c-diamide (module M00925, partly present):
1) Uroporphyrinogen III <=> Precorrin 2. Reaction R03194 (cobA), as in step 1 of module M00924.
2) Precorrin 2 <=> Precorrin 3A. S-Adenosyl-L-methionine + Precorrin 2 <=> S-Adenosyl-L-homocysteine + Precorrin 3A + H+ (R03948, EC 2.1.1.130). Catalysed by precorrin-2/cobalt-factor-2 C20-methyltransferase: cbiL.
3) Precorrin 3A <=> Precorrin 3B. Reaction R05217. No gene is listed for this step.
4) Precorrin 3B <=> Precorrin 4. S-Adenosyl-L-methionine + Precorrin 3B <=> S-Adenosyl-L-homocysteine + Precorrin 4 (R05180, EC 2.1.1.131). Catalysed by precorrin-3B C17-methyltransferase / cobalt-factor III methyltransferase: cbiH.
5) Precorrin 4 <=> Precorrin 5. S-Adenosyl-L-methionine + Precorrin 4 <=> S-Adenosyl-L-homocysteine + Precorrin 5 (R05181, EC 2.1.1.133). Catalysed by precorrin-4/cobalt-precorrin-4 C11-methyltransferase: cbiF.
6) Precorrin 5 <=> Precorrin 6X. Reaction R05219. No gene is listed for this step.
7) Precorrin 6X <=> Precorrin 6Y. Precorrin 6Y + NADP+ <=> Precorrin 6X + NADPH + H+ (R05150, EC 1.3.1.54). Catalysed by precorrin-6A/cobalt-precorrin-6A reductase: cbiJ.
8) Precorrin 6Y <=> Precorrin 8X. Reaction R05149. No gene is listed for this step.
9) Precorrin 8X <=> Hydrogenobyrinate (R05177, EC 5.4.99.61). Catalysed by precorrin-8X/cobalt-precorrin-8 methylmutase: cobH.
10) Hydrogenobyrinate <=> Hydrogenobyrinate a,c diamide. Hydrogenobyrinate + 2 L-Glutamine + 2 ATP + 2 H2O <=> Hydrogenobyrinate a,c diamide + 2 Orthophosphate + 2 L-Glutamate + 2 ADP (R05224, EC 6.3.5.9). Catalysed by cobyrinic acid a,c-diamide synthase: cobB.
11) Hydrogenobyrinate a,c diamide <=> Cob(II)yrinate a,c diamide. Reaction R05227. No gene is listed for this step.

De novo pyrimidine biosynthesis, glutamine (+ PRPP) => UMP (module M00051, partly present):
1) L-Glutamine <=> Carbamoyl phosphate. 2 ATP + L-Glutamine + HCO3- + H2O <=> 2 ADP + Orthophosphate + L-Glutamate + Carbamoyl phosphate (R00575, EC 6.3.5.5). Catalysed by carbamoyl-phosphate synthase large subunit: carB (LMOSLCC2479_1899); carbamoyl-phosphate synthase small subunit: carA (LMOSLCC2479_1900).
2) Carbamoyl phosphate <=> N-Carbamoyl-L-aspartate. Carbamoyl phosphate + L-Aspartate <=> Orthophosphate + N-Carbamoyl-L-aspartate (R01397, EC 2.1.3.2). Catalysed by aspartate carbamoyltransferase catalytic subunit: pyrB (LMOSLCC2479_1902).
3) N-Carbamoyl-L-aspartate <=> (S)-Dihydroorotate. (S)-Dihydroorotate + H2O <=> N-Carbamoyl-L-aspartate (R01993, EC 3.5.2.3). Catalysed by dihydroorotase: pyrC (LMOSLCC2479_1901).
4) (S)-Dihydroorotate <=> Orotate. (S)-Dihydroorotate + NAD+ <=> Orotate + H+ + NADH (R01869, EC 1.3.1.14). Catalysed by dihydroorotate dehydrogenase electron transfer subunit: pyrDII (LMOSLCC2479_1898); dihydroorotate dehydrogenase (NAD+) catalytic subunit: pyrD (LMOSLCC2479_1897).
5) Orotate + 5-Phospho-alpha-D-ribose 1-diphosphate <=> Orotidine 5'-phosphate. Orotidine 5'-phosphate + Diphosphate <=> Orotate + 5-Phospho-alpha-D-ribose 1-diphosphate (R01870, EC 2.4.2.10). Catalysed by orotate phosphoribosyltransferase: pyrE (LMOSLCC2479_1895).
6) Orotidine 5'-phosphate <=> UMP. Orotidine 5'-phosphate <=> UMP + CO2 (R00965, EC 4.1.1.23). Catalysed by orotidine-5'-phosphate decarboxylase: pyrF (LMOSLCC2479_1896).

C5 isoprenoid biosynthesis, mevalonate pathway (module M00095, partly present):
1) Acetyl-CoA <=> Acetoacetyl-CoA. 2 Acetyl-CoA <=> CoA + Acetoacetyl-CoA (R00238, EC 2.3.1.9). Catalysed by acetyl-CoA C-acetyltransferase: LMOSLCC2479_1474.
2) Acetoacetyl-CoA + Acetyl-CoA <=> (S)-3-Hydroxy-3-methylglutaryl-CoA. (S)-3-Hydroxy-3-methylglutaryl-CoA + CoA <=> Acetyl-CoA + H2O + Acetoacetyl-CoA (R01978, EC 2.3.3.10). Catalysed by hydroxymethylglutaryl-CoA synthase: mvaS (LMOSLCC2479_1475).
3) (S)-3-Hydroxy-3-methylglutaryl-CoA <=> (R)-Mevalonate. Reaction R02082. No gene is listed for this step.
4) (R)-Mevalonate <=> (R)-5-Phosphomevalonate. ATP + (R)-Mevalonate <=> ADP + (R)-5-Phosphomevalonate (R02245, EC 2.7.1.36). Catalysed by mevalonate kinase: mvk (LMOSLCC2479_0011).
5) (R)-5-Phosphomevalonate <=> (R)-5-Diphosphomevalonate. ATP + (R)-5-Phosphomevalonate <=> ADP + (R)-5-Diphosphomevalonate (R03245, EC 2.7.4.2). Catalysed by phosphomevalonate kinase: LMOSLCC2479_0012.
6) (R)-5-Diphosphomevalonate <=> Isopentenyl diphosphate. Reaction R01121. No gene is listed for this step.
7) Isopentenyl diphosphate <=> Dimethylallyl diphosphate. Reaction R01123 (fni), as in step 8 of module M00096.

Phenylalanine biosynthesis, chorismate => phenylpyruvate => phenylalanine (module M00024, partly present):
1) Chorismate <=> Prephenate (R01715, EC 5.4.99.5). Catalysed by chorismate mutase: aroH (LMOSLCC2479_1989); 3-deoxy-7-phosphoheptulonate synthase / chorismate mutase: LMOSLCC2479_1663.
2) Prephenate <=> Phenylpyruvate. Prephenate <=> Phenylpyruvate + H2O + CO2 (R01373, EC 4.2.1.51). Catalysed by prephenate dehydratase: pheA (LMOSLCC2479_1597).
3) Phenylpyruvate <=> L-Phenylalanine. L-Phenylalanine + 2-Oxoglutarate <=> Phenylpyruvate + L-Glutamate (R00694, EC 2.6.1.1, 2.6.1.9). Catalysed by aspartate aminotransferase: aspB-1 (LMOSLCC2479_1960); histidinol-phosphate aminotransferase: hisC.

Tyrosine biosynthesis, chorismate => HPP => tyrosine (module M00025, partly present):
1) Chorismate <=> Prephenate. Reaction R01715 (aroH, LMOSLCC2479_1663), as in step 1 of module M00024.
2) Prephenate <=> 3-(4-Hydroxyphenyl)pyruvate. Prephenate + NAD+ <=> 3-(4-Hydroxyphenyl)pyruvate + CO2 + NADH + H+ (R01728, EC 1.3.1.12). Catalysed by prephenate dehydrogenase: tyrA (LMOSLCC2479_1987).
3) 3-(4-Hydroxyphenyl)pyruvate <=> L-Tyrosine. L-Tyrosine + 2-Oxoglutarate <=> 3-(4-Hydroxyphenyl)pyruvate + L-Glutamate (R00734, EC 2.6.1.1, 2.6.1.9). Catalysed by aspartate aminotransferase: aspB-1; histidinol-phosphate aminotransferase: hisC.

GABA (gamma-Aminobutyrate) shunt (module M00027, partly present):
1) L-Glutamate <=> 4-Aminobutanoate. L-Glutamate <=> 4-Aminobutanoate + CO2 (R00261, EC 4.1.1.15). Catalysed by glutamate decarboxylase: LMOSLCC2479_0450, gadG, gadB.
2) 4-Aminobutanoate <=> Succinate semialdehyde. Reaction R01648 or R10178. No gene is listed for this step.
3) Succinate semialdehyde <=> Succinate. Succinate semialdehyde + NAD+ + H2O <=> Succinate + NADH + H+ (R00713, EC 1.2.1.16). Catalysed by succinate-semialdehyde dehydrogenase / glutarate-semialdehyde dehydrogenase: gabD (LMOSLCC2479_0925). Alternatively: Succinate semialdehyde + NADP+ + H2O <=> Succinate + NADPH + H+ (R00714, EC 1.2.1.16, 1.2.1.79). Catalysed by succinate-semialdehyde dehydrogenase / glutarate-semialdehyde dehydrogenase: gabD.

Isoleucine biosynthesis, pyruvate => 2-oxobutanoate (module M00535, partly present):
1) Pyruvate <=> (R)-2-Methylmalate. Reaction R07399. No gene is listed for this step.
2) (R)-2-Methylmalate <=> 2-Methylmaleate. (R)-2-Methylmalate <=> 2-Methylmaleate + H2O (R03896, EC 4.2.1.35). Catalysed by 3-isopropylmalate/(R)-2-methylmalate dehydratase large subunit: leuC; 3-isopropylmalate/(R)-2-methylmalate dehydratase small subunit: leuD.
3) 2-Methylmaleate <=> D-erythro-3-Methylmalate. 2-Methylmaleate + H2O <=> D-erythro-3-Methylmalate (R03898, EC 4.2.1.35). Catalysed by 3-isopropylmalate/(R)-2-methylmalate dehydratase large subunit: leuC; 3-isopropylmalate/(R)-2-methylmalate dehydratase small subunit: leuD.
4) D-erythro-3-Methylmalate <=> 2-Oxobutanoate. 2-Oxobutanoate + CO2 + NADH + H+ <=> D-erythro-3-Methylmalate + NAD+ (R00994, EC 1.1.1.85). Catalysed by 3-isopropylmalate dehydrogenase: leuB.

Cysteine biosynthesis, methionine => cysteine (module M00609, partly present):
1) L-Methionine <=> S-Adenosyl-L-methionine. Orthophosphate + Diphosphate + S-Adenosyl-L-methionine <=> ATP + L-Methionine + H2O (R00177, EC 2.5.1.6). Catalysed by S-adenosylmethionine synthetase: metK (LMOSLCC2479_1727).
2) S-Adenosyl-L-methionine <=> S-Adenosyl-L-homocysteine. Reaction R10404. No gene is listed for this step.
3) S-Adenosyl-L-homocysteine <=> S-Ribosyl-L-homocysteine. S-Adenosyl-L-homocysteine + H2O <=> S-Ribosyl-L-homocysteine + Adenine (R00194, EC 3.2.2.9). Catalysed by adenosylhomocysteine nucleosidase: LMOSLCC2479_1555.
4) S-Ribosyl-L-homocysteine <=> L-Homocysteine. S-Ribosyl-L-homocysteine <=> (S)-4,5-Dihydroxypentane-2,3-dione + L-Homocysteine (R01291, EC 4.4.1.21). Catalysed by S-ribosylhomocysteine lyase: luxS (LMOSLCC2479_1348).
5) L-Homocysteine <=> L-Cystathionine. Reaction R10305. No gene is listed for this step.
6) L-Cystathionine <=> L-Cysteine. Reaction R01001. No gene is listed for this step.

Serine biosynthesis, glycerate-3P => serine (module M00020, partly present):
1) 3-Phospho-D-glycerate <=> 3-Phosphonooxypyruvate. 3-Phospho-D-glycerate + NAD+ <=> 3-Phosphonooxypyruvate + NADH + H+ (R01513, EC 1.1.1.95). Catalysed by D-3-phosphoglycerate dehydrogenase / 2-oxoglutarate reductase: LMOSLCC2479_2903.
2) 3-Phosphonooxypyruvate <=> O-Phospho-L-serine. O-Phospho-L-serine + 2-Oxoglutarate <=> 3-Phosphonooxypyruvate + L-Glutamate (R04173, EC 2.6.1.52). Catalysed by phosphoserine aminotransferase: serC (LMOSLCC2479_2904).
3) O-Phospho-L-serine <=> L-Serine. Reaction R00582. No gene is listed for this step.
